Prevotella corporis MJR7716 (ModelSEED/AGORA2_models): Transport, Outer Membrane
Organism: Prevotella corporis
8 reactions.
The model file names no subsystems; reactions are grouped by the subsystem or pathway that their identifiers have in BiGG, VMH, KEGG or MetaCyc, so a group may be only a fragment of its pathway.

reaction | equation | compartment | EC | gene rule | PMID
2-Oxobutanoate diffusion extracellular to periplasm | 2-Oxobutanoate [extracellular] <=> 2-Oxobutanoate [periplasm] | several | - | - | -
Adenosine diffusion extracellular to periplasm | Adenosine [extracellular] <=> Adenosine [periplasm] | several | - | - | -
benzoate diffusion extracellular to periplasm | benzoate [extracellular] <=> benzoate [periplasm] | several | - | - | -
chromate diffusion extracellular to periplasm | chromate [extracellular] <=> chromate [periplasm] | several | - | - | -
Deoxycytidine diffusion extracellular to periplasm | Deoxycytidine [extracellular] <=> Deoxycytidine [periplasm] | several | - | - | -
Deoxyuridine diffusion extracellular to periplasm | Deoxyuridine [extracellular] <=> Deoxyuridine [periplasm] | several | - | - | -
Inosine diffusion extracellular to periplasm | Inosine [extracellular] <=> Inosine [periplasm] | several | - | - | -
Uridine diffusion extracellular to periplasm | Uridine [extracellular] <=> Uridine [periplasm] | several | - | - | -